GCA_003697165.2 (dienerlab/2026_strain_course): PWY-8017-2
Organism: an organism or community that the file does not name
16 reactions and 4 genes.

- 2-Oxoglutarate + L-Aspartate ⇌ L-Glutamate + Oxaloacetate in the cytosol. L-Aspartate:2-oxoglutarate aminotransferase (EC 2.6.1.1, 2.6.1.57, 2.6.1.27), encoded by CP033092_2_2931 or CP033092_2_4223 or CP033092_2_4529.
- 2-Oxoglutarate + L-Tryptophan ⇌ L-Glutamate + Indolepyruvate in the cytosol. L-Tryptophan:2-oxoglutarate aminotransferase (EC 2.6.1.1, 2.6.1.57, 2.6.1.27), encoded by CP033092_2_2931 or CP033092_2_4223 or CP033092_2_4529.
- 2-Oxoglutarate + L-Phenylalanine ⇌ L-Glutamate + Phenylpyruvate in the cytosol. L-Phenylalanine:2-oxoglutarate aminotransferase (EC 2.6.1.1, 2.6.1.57, 2.6.1.27), encoded by CP033092_2_2931 or CP033092_2_4223 or CP033092_2_4529.
- 2-Oxoglutarate + L-Tyrosine ⇌ L-Glutamate + p-hydroxyphenylpyruvate in the cytosol. L-Tyrosine:2-oxoglutarate aminotransferase (EC 2.6.1.1, 2.6.1.57, 2.6.1.27), encoded by CP033092_2_2931 or CP033092_2_4223 or CP033092_2_4529.
- 2-Oxoglutarate + L-Cysteine ⇌ L-Glutamate + Mercaptopyruvate in the cytosol. L-Cysteine:2-oxoglutarate aminotransferase (EC 2.6.1.1, 2.6.1.57, 2.6.1.27), encoded by CP033092_2_2931 or CP033092_2_4223 or CP033092_2_4529.
- 2-Oxoglutarate + L-Cysteate ⇌ L-Glutamate + 3-Sulfopyruvate in the cytosol. L-Cysteate:2-oxoglutarate aminotransferase (EC 2.6.1.1, 2.6.1.57, 2.6.1.27), encoded by CP033092_2_2931 or CP033092_2_4223 or CP033092_2_4529.
- 2-Oxoglutarate + 3-Sulfinoalanine ⇌ L-Glutamate + 3-Sulfinopyruvate in the cytosol. 3-Sulfino-L-alanine:2-oxoglutarate aminotransferase (EC 2.6.1.1, 2.6.1.57, 2.6.1.27), encoded by CP033092_2_2931 or CP033092_2_4223 or CP033092_2_4529.
- 2-Oxoglutarate + 5-Hydroxy-L-tryptophan ⇌ L-Glutamate + 5-Hydroxyindolepyruvate in the cytosol. 5-Hydroxy-L-tryptophan:2-oxoglutarate aminotransferase (EC 2.6.1.1, 2.6.1.57, 2.6.1.27), encoded by CP033092_2_2931 or CP033092_2_4223 or CP033092_2_4529.
- 2-Oxoglutarate + (2S,4R)-2-amino-4-hydroxypentanedioate ⇌ L-Glutamate + (2R)-2-hydroxy-4-oxopentanedioate in the cytosol. L-erythro-4-Hydroxyglutamate:2-oxoglutarate aminotransferase (EC 2.6.1.1, 2.6.1.57, 2.6.1.27), encoded by CP033092_2_2931 or CP033092_2_4223 or CP033092_2_4529.
- NAD + HPL ⇌ H+ + NADH + p-hydroxyphenylpyruvate in the cytosol. 4-hydroxyphenyllactate:NAD+ oxidoreductase (EC 1.1.1.110), encoded by CP033092_2_2430.
- NAD + (R)-3-(4-Hydroxyphenyl)lactate ⇌ H+ + NADH + p-hydroxyphenylpyruvate in the cytosol. (R)-3-(4-hydroxyphenyl)lactate:NAD+ 2-oxidoreductase (EC 1.1.1.110), encoded by CP033092_2_2430.
- NADP + HPL ⇌ H+ + NADPH + p-hydroxyphenylpyruvate in the cytosol. 4-Hydroxyphenyllactate:NADP+ oxidoreductase (EC 1.1.1.110), encoded by CP033092_2_2430.
- NADP + (R)-3-(4-Hydroxyphenyl)lactate ⇌ H+ + NADPH + p-hydroxyphenylpyruvate in the cytosol. (R)-3-(4-hydroxyphenyl)lactate:NADP+ 2-oxidoreductase (EC 1.1.1.110), encoded by CP033092_2_2430.
- NAD + PLCT ⇌ H+ + NADH + Phenylpyruvate in the cytosol. Phenyllactate:NAD+ oxidoreductase (EC 1.1.1.110), encoded by CP033092_2_2430.
- NADP + PLCT ⇌ H+ + NADPH + Phenylpyruvate in the cytosol. Phenyllactate:NADP+ oxidoreductase (EC 1.1.1.110), encoded by CP033092_2_2430.
- NAD + Indolelactate ⇌ H+ + NADH + Indolepyruvate in the cytosol. Indolelactate:NAD+ oxidoreductase (EC 1.1.1.110), encoded by CP033092_2_2430.

Genes: CP033092_2_2931, CP033092_2_4223, CP033092_2_4529, CP033092_2_2430